Limonene and pinene degradation in Mycobacterium ulcerans
Subsystem of 1809.26 (emmamglass/ProbioticsAndWomensHealth), a genome-scale metabolic model of Mycobacterium ulcerans. It holds 10 reactions and 60 genes.
The model file names no subsystems; reactions are grouped by the subsystem or pathway that their identifiers have in BiGG, VMH, KEGG or MetaCyc, so a group may be only a fragment of its pathway.
The model names genes by KEGG entries, such as mul:MUL_0756. These are probably homologs, not this organism's own genes.

1. cis-2-Methyl-5-isopropylhexa-2,5-dienoyl-CoA hydro-lyase, EC 4.2.1.17
   cis-2-Methyl-5-isopropylhexa-2,5-dienoyl-CoA + H2O ⇌ 3-Hydroxy-2,6-dimethyl-5-methylene-heptanoyl-CoA  (cytosol)
   Genes: mul:MUL_0756 or sdf:ACG33_12435 or mul:MUL_4076 or mul:MUL_4708 or mul:MUL_0210 or mul:MUL_1899 or mul:MUL_4113 or mul:MUL_0754 or mul:MUL_0295 or mmae:MMARE11_04330 or mul:MUL_0236 or mmi:MMAR_2863 or mul:MUL_0359 or mcht:MCHIJ_42380 or mmi:MMAR_4758 or mmae:MMARE11_22000 or mul:MUL_1114 or fal:FRAAL4766 or mmi:MMAR_5329 or mli:MULP_05221 or mhas:MHAS_00736 or mli:MULP_04986 or mli:MULP_04610 or mmae:MMARE11_50640 or mul:MUL_0985 or mmae:MMARE11_47820 or mul:MUL_1414 or stri:C7M71_000520 or mli:MULP_04184 or mul:MUL_3313 or mul:MUL_0713

2. trans-2-Methyl-5-isopropylhexa-2,5-dienoyl-CoA hydro-lyase, EC 4.2.1.17
   trans-2-Methyl-5-isopropylhexa-2,5-dienoyl-CoA + H2O ⇌ 3-Hydroxy-2,6-dimethyl-5-methylene-heptanoyl-CoA  (cytosol)
   Genes: mul:MUL_0756 or sdf:ACG33_12435 or mul:MUL_4076 or mul:MUL_4708 or mul:MUL_0210 or mul:MUL_1899 or mul:MUL_4113 or mul:MUL_0754 or mul:MUL_0295 or mmae:MMARE11_04330 or mul:MUL_0236 or mmi:MMAR_2863 or mul:MUL_0359 or mcht:MCHIJ_42380 or mmi:MMAR_4758 or mmae:MMARE11_22000 or mul:MUL_1114 or fal:FRAAL4766 or mmi:MMAR_5329 or mli:MULP_05221 or mhas:MHAS_00736 or mli:MULP_04986 or mli:MULP_04610 or mmae:MMARE11_50640 or mul:MUL_0985 or mmae:MMARE11_47820 or mul:MUL_1414 or stri:C7M71_000520 or mli:MULP_04184 or mul:MUL_3313 or mul:MUL_0713

3. limonene,NADPH:oxygen oxidoreductase, EC 1.14.13.107
   (+)-Limonene + NADPH + O2 + H+ → Limonene oxide + H2O + NADP  (cytosol)
   Genes: spkc:KC8_08220 or mul:MUL_4194 or mgi:Mflv_4429 or mste:MSTE_00475 or mul:MUL_2949 or trb:HB776_22705 or phb:HYN04_12230 or mmin:MMIN_12950 or myn:MyAD_24570

4. (S)-limonene,NADH:oxygen oxidoreductase, EC 1.14.13.107
   Limonene + NADH + O2 + H+ → (4S)-Limonene-1,2-epoxide + H2O + NAD  (cytosol)
   Genes: spkc:KC8_08220 or mul:MUL_4194 or mgi:Mflv_4429 or mste:MSTE_00475 or mul:MUL_2949 or trb:HB776_22705 or phb:HYN04_12230 or mmin:MMIN_12950 or myn:MyAD_24570

5. Limonene 1,2-Monooxygenase, EC 1.14.13.107
   NADH + O2 + H+ + (+)-Limonene → H2O + NAD + Limonene oxide  (cytosol)
   Genes: spkc:KC8_08220 or mul:MUL_4194 or mgi:Mflv_4429 or mste:MSTE_00475 or mul:MUL_2949 or trb:HB776_22705 or phb:HYN04_12230 or mmin:MMIN_12950 or myn:MyAD_24570

6. (S)-limonene,NADPH:oxygen oxidoreductase, EC 1.14.13.107
   NADPH + O2 + H+ + Limonene → H2O + NADP + (4S)-Limonene-1,2-epoxide  (cytosol)
   Genes: spkc:KC8_08220 or mul:MUL_4194 or mgi:Mflv_4429 or mste:MSTE_00475 or mul:MUL_2949 or trb:HB776_22705 or phb:HYN04_12230 or mmin:MMIN_12950 or myn:MyAD_24570

7. Aldehyde:NAD+ oxidoreductase, EC 1.2.1.3
   Perillaldehyde + H2O + NAD ⇌ Perillic acid + NADH + 2 H+  (cytosol)
   Genes: mmi:MMAR_2875 or mul:MUL_0477 or mli:MULP_01400 or mli:MULP_04137 or mul:MUL_4760 or mmi:MMAR_4322 or mul:MUL_1122 or mul:MUL_0939

8. 4-isopropenyl-7-methyloxepan-2-one lactonohydrolase, EC 3.1.1.83
   (4S,7R)-4-Isopropenyl-7-methyl-2-oxo-oxepanone + H2O → (3S)-6-Hydroxy-3-isopropenyl-heptanoate + H+  (cytosol)
   Genes: tbh:Tbon_06875 or mlv:CVS47_01889 or mid:MIP_02624 or pla:Plav_0870 or mkn:MKAN_17670 or mli:MULP_00675 or lmoi:VV02_08280 or mul:MUL_3067 or brc:BCCGELA001_30945 or age:AA314_00828 or pmob:HG718_09215

9. limonene-1,2-epoxide hydrolase, EC 3.3.2.8
   (1R,2R,4S)-1-methyl-4-(prop-1-en-2-yl)cyclohexane-1,2-diol → H2O + (4S)-Limonene-1,2-epoxide  (cytosol)
   Genes: msao:MYCSP_15320

10. limonene-1,2-epoxide hydrolase, EC 3.3.2.8
   Limonene-1,2-diol → Limonene oxide + H2O  (cytosol)
   Genes: msao:MYCSP_15320